One subsystem of AGORA2 Helicobacter pylori HP260ASii, a genome-scale metabolic model of Helicobacter pylori HP260ASii, version 2.01: 15 reactions and 16 genes.
Reactions are grouped by the subsystem they have in other AGORA2 strains.

1. O3-acetyl-L-serine:pyrazole 1-(2-amino-2-carboxyethyl)transferase
   O-Acetyl-L-serine + Pyrazole ⇌ Acetate + beta-Pyrazol-1-ylalanine + H+  (cytoplasm)
   Genes: WP_001951909.1

2. L-2-amino-3-oxobutanoate decarboxylation (spontaneous), EC 1.1.1.381
   L-2-amino-3-oxobutanoic acid + H+ → ammonioacetone + CO2  (cytoplasm)
   Genes: HMPREF1450_RS09650

3. aspartate kinase, irreversible
   L-aspartate + ATP → 4-Phospho-L-aspartate + ADP  (cytoplasm)
   Genes: 1159078.3.1587.peg

4. aspartate-semialdehyde dehydrogenase, EC 1.2.1.11
   L-Aspartate 4-semialdehyde + NADP+ + phosphate ⇌ 4-Phospho-L-aspartate + H+ + NADPH  (cytoplasm)
   Genes: 1159078.3.1624_2.peg

5. choline dehydrogenase, EC 1.1.1.-, 1.1.1.1
   Choline + NAD+ → betaine aldehyde + H+ + NADH  (cytoplasm)
   Genes: HMPREF1450_RS07255 or HMPREF1450_RS10015

6. homoserine dehydrogenase (NADH), EC 1.1.1.3
   L-homoserine + NAD+ ⇌ L-Aspartate 4-semialdehyde + H+ + NADH  (cytoplasm)
   Genes: 1159078.3.97.peg

7. homoserine dehydrogenase (NADPH), EC 1.1.1.3
   L-homoserine + NADP+ ⇌ L-Aspartate 4-semialdehyde + H+ + NADPH  (cytoplasm)
   Genes: 1159078.3.97.peg

8. homoserine kinase, EC 2.7.1.39
   ATP + L-homoserine → ADP + H+ + O-phosphonato-L-homoserine(2-)  (cytoplasm)
   Genes: 1159078.3.536_6.peg

9. Threonine Synthase, EC 4.2.3.1
   H2O + O-phosphonato-L-homoserine(2-) → phosphate + L-threonine  (cytoplasm)
   Genes: 1159078.3.1179.peg

10. O-carbamoyl-L-serine ammonia-lyase (decarboxylating; pyruvate-forming)
   H2O + H+ + O-Carbamoyl-L-serine ⇌ CO2 + 2 Ammonium + Pyruvate  (cytoplasm)
   Genes: WP_001935034.1

11. 3-Phospho-D-glycerateNAD+ 2-oxidoreductase, EC 1.1.1.95
   3-Phospho-D-glycerate + NAD+ ⇌ 3-phosphonatooxypyruvate(3-) + H+ + NADH  (cytoplasm)
   Genes: 1159078.3.1181.peg or 1159078.3.149.peg

12. Phosphoserine Transaminase, EC 2.6.1.52
   3-phosphonatooxypyruvate(3-) + L-glutamate → 2-Oxoglutarate + O-Phospho-L-serine  (cytoplasm)
   Genes: 1159078.3.904_2.peg

13. Phosphoserine Phosphatase (L-Serine), EC 3.1.3.3
   H2O + O-Phospho-L-serine → phosphate + L-serine  (cytoplasm)
   Genes: 1159078.3.1049_4.peg

14. L-Serine hydro-lyase (adding homocysteine)
   Hydrogen sulfide + L-serine → L-cysteine + H2O  (cytoplasm)
   Genes: HMPREF1450_RS04375

15. Glycine Hydroxymethyltransferase, Reversible, EC 2.1.2.1
   L-serine + 5,6,7,8-Tetrahydrofolate ⇌ Glycine + H2O + 5,10-Methylenetetrahydrofolate  (cytoplasm)
   Genes: 1159078.3.1447.peg

Subsystem: Glycine, serine, alanine, and threonine metabolism